Genome-scale model of Yarrowia lipolytica W29 (yhong075-sketch/iyali26_gem): Starch and sucrose metabolism
Organism: Yarrowia lipolytica
15 reactions and 25 genes.

- UDP-D-glucose [cytoplasm] + 47 H2O [cytoplasm] → (1-3)-beta-D-glucan [endosome] + 92 H+_p+1 [cytoplasm] + UDP [cytoplasm]. 1,3-beta-glucan synthase (EC 2.4.1.34), encoded by YALI1_C01944g [YALI1C01944g] or YALI1_E25018g [YALI1E25018g].
- H2O + alpha,alpha-trehalose 6-phosphate + 2 H+_p+1 → phosphate + trehalose in the cytoplasm. trehalose-phosphatase (EC 3.1.3.12), encoded by YALI1_D17620g [YALI1D17620g].
- H2O + trehalose → 2 D-glucose in the cytoplasm. alpha,alpha-trehalase (EC 3.2.1.28), encoded by YALI1_D19108g [YALI1D19108g].
- D-glucose ⇌ D-Glucono-1,5-lactone in the cytoplasm. glucose 1-dehydrogenase (EC 1.1.1.47), encoded by COBRAProtein997 [YALI1D16144g].
- UDP-D-glucose [cytoplasm] → H+_p+1 [cytoplasm] + UDP [cytoplasm] + (1-6)-beta-D-glucan [endosome]. (1-6)-beta-glucan synthase, encoded by YALI1_C19943g [YALI1C19943g].
- UDP-D-glucose + D-glucose 6-phosphate → UDP + alpha,alpha-trehalose 6-phosphate in the cytoplasm. alpha,alpha-trehalose-phosphate synthase (UDP-forming) (EC 2.4.1.15), encoded by YALI1_D17620g [YALI1D17620g] and COBRAProtein163 [YALI1E17616g] and YALI1_E36568g [YALI1E36568g].
- (1-3)-beta-D-glucan + 94 H+_p+1 → 46 H2O + D-glucose in the extracellular. exo-1,3-beta-glucan glucohydrase (EC 3.2.1.58, 3.2.1.39), encoded by COBRAProtein302 [YALI1F08075g] or YALI1_B05024g [YALI1B05024g] or COBRAProtein297 [YALI1A06873g] or YALI1_C16932g [YALI1C16932g] or YALI1_B23300g [YALI1B23300g] or YALI1_E40502g [YALI1E40502g].
- UDP-D-glucose + H2O → H+_p+1 + UDP + glycogen in the cytoplasm. glycogen (starch) synthase (EC 2.4.1.11), encoded by (YALI1_C29104g [YALI1C29104g] and YALI1_F24667g [YALI1F24667g]) or (YALI1_F12176g [YALI1F12176g] and YALI1_F24667g [YALI1F24667g]).
- H2O + glycogen → D-glucose in the cytoplasm. glucan 1,4-alpha-glucosidase (EC 3.2.1.3), encoded by YALI1_A20063g [YALI1A20063g].
- phosphate + glycogen → D-glucose 1-phosphate in the cytoplasm. glycogen phosphorylase (EC 2.4.1.1), encoded by YALI1_F06351g [YALI1F06351g].
- H2O + cellobiose → 2 D-glucose in the cytoplasm. cellobiose glucohydrolase (EC 3.2.1.21), encoded by YALI1_F02592g [YALI1F02592g] or YALI1_D22997g [YALI1D22997g] or YALI1_B18845g [YALI1B18845g].
- UDP-D-glucuronate → CO2 + UDP-D-xylose in the cytoplasm. UDP-D-glucuronate carboxy-lyase (EC 4.1.1.35), encoded by YALI1_D06883g [YALI1D06883g].
- UDP-D-glucose + H2O → H+_p+1 + UDP + Amylose in the cytoplasm. UDP-glucose:glycogen 4-alpha-D-glucosyltransferase (EC 2.4.1.11), encoded by YALI1_F24667g [YALI1F24667g].
- Amylose → H2O + Starch in the cytoplasm. 1,4-alpha-D-Glucan:1,4-alpha-D-glucan 6-alpha-D-(1,4-alpha-D-glucano)-transferase (EC 2.4.1.18), encoded by COBRAProtein1033 [YALI1C09072g].
- H2O + Starch → D-glucose in the cytoplasm. 1,4-alpha-D-Glucan glucohydrolase (EC 3.2.1.3), encoded by YALI1_E06056g [YALI1E06056g].